Alternate Carbon Metabolism in an organism or community that the file does not name
Subsystem of E. coli iJR904 (bioasp/meneco-pp), a genome-scale metabolic model of an organism or community that the file does not name. It holds 129 reactions.
The model file names no subsystems; reactions are grouped by the subsystem or pathway that their identifiers have in BiGG, VMH, KEGG or MetaCyc, so a group may be only a fragment of its pathway.

1. 2-dehydro-D-gluconate reductase (NADH) (2DGLCNRx)
   2-Dehydro-D-gluconate + H+ + Nicotinamide adenine dinucleotide - reduced -> D-Gluconate + Nicotinamide adenine dinucleotide  (cytosol)

2. 5-dehydro-D-gluconate reductase (5DGLCNR), EC 1.1.1, 1.1.1.69
   5-Dehydro-D-gluconate + H+ + Nicotinamide adenine dinucleotide phosphate - reduced <-> Nicotinamide adenine dinucleotide phosphate + D-Gluconate  (cytosol)

3. 2-dehydro-D-gluconate reductase (NADPH) (2DGLCNRy), EC 1.1.1.215
   2-Dehydro-D-gluconate + H+ + Nicotinamide adenine dinucleotide phosphate - reduced -> Nicotinamide adenine dinucleotide phosphate + D-Gluconate  (cytosol)

4. 3-hydroxycinnamate hydroxylase (3HCINNMH), EC 1.14.13.127
   3-hydroxycinnamic acid + H+ + Nicotinamide adenine dinucleotide - reduced + O2 -> 2,3-dihydroxicinnamic acid + H2O + Nicotinamide adenine dinucleotide  (cytosol)

5. 2,3-dihydroxycinnamate 1,2-dioxygenase (DHCINDO), EC 1.13.11.16
   2,3-dihydroxicinnamic acid + O2 -> H+ + 2-hydroxy-6-ketononatrienedioate  (cytosol)

6. 2-hydroxy-6-ketononotrienedioate hydrolase (HKNTDH), EC 3.7.1.14
   H2O + 2-hydroxy-6-ketononatrienedioate -> H+ + 2-Oxopent-4-enoate + Fumarate  (cytosol)

7. 2-oxopent-4-enoate hydratase (OP4ENH), EC 4.2.1.80
   H2O + 2-Oxopent-4-enoate -> 4-Hydroxy-2-oxopentanoate  (cytosol)

8. 4-hydroxy-2-oxopentanoate aldolase (HOPNTAL), EC 4.1.2, 4.1.2.n4, 4.1.3.39
   4-Hydroxy-2-oxopentanoate -> Pyruvate + Acetaldehyde  (cytosol)

9. Aldehyde dehydrogenase (acetaldehyde, NADP) (ALDD2y), EC 1.2.1.-, 1.2.1.4, 1.2.1.5
   Acetaldehyde + H2O + Nicotinamide adenine dinucleotide phosphate -> Acetate + 2 H+ + Nicotinamide adenine dinucleotide phosphate - reduced  (cytosol)

10. Methylisocitrate lyase (MCITL2), EC 4.1.3.30
   Methylisocitrate <-> Pyruvate + Succinate  (cytosol)

11. Propanoyl-CoA: succinate CoA-transferase (PPCSCT), EC 2.8.3.1
   Propanoyl-CoA + Succinate -> Succinyl-CoA + Propionate (n-C3:0)  (cytosol)

12. Acetate-CoA ligase (ADP-forming) (ACCOAL), EC 6.2.1.13
   ATP C10H12N5O13P3 + Coenzyme A + Propionate (n-C3:0) -> ADP C10H12N5O10P2 + Propanoyl-CoA + Phosphate  (cytosol)

13. 2-methylcitrate synthase (MCITS), EC 2.3.3.5
   H2O + Oxaloacetate + Propanoyl-CoA -> H+ + 2-Methylcitrate + Coenzyme A  (cytosol)

14. 2-methylcitrate dehydratase (MCITD), EC 4.2.1.79
   2-Methylcitrate -> H2O + Cis-2-Methylaconitate  (cytosol)

15. Phosphate acetyltransferase (PTA2), EC 2.3.1.222, 2.3.1.8
   Phosphate + Propanoyl-CoA -> Propanoyl phosphate + Coenzyme A  (cytosol)

16. Methylmalonyl-CoA mutase (MMM2), EC 5.4.99.2
   Succinyl-CoA -> (R)-Methylmalonyl-CoA  (cytosol)

17. Methylmalonyl-CoA epimerase (MME), EC 5.1.99.1
   (R)-Methylmalonyl-CoA <-> (S)-Methylmalonyl-CoA  (cytosol)

18. 3-(3-hydroxy-phenyl)propionate hydroxylase (3HPPPNH), EC 1.14.13.127
   3-(3-hydroxy-phenyl)propionate + H+ + Nicotinamide adenine dinucleotide - reduced + O2 -> H2O + Nicotinamide adenine dinucleotide + 3-(2,3-Dihydroxyphenyl)propanoate  (cytosol)

19. Acetyl-CoA:acetoacetyl-CoA transferase (ACACCT), EC 2.8.3.8, 2.8.3.9
   Acetoacetate + Acetyl-CoA -> Acetate + Acetoacetyl-CoA  (cytosol)

20. N-acetylmuramate 6-phosphate hydrolase (ACM6PH), EC 4.2.1.126
   N-acetylmuramate 6-phosphate + H2O -> lac-D + N-Acetyl-D-glucosamine 6-phosphate  (cytosol)

21. N-acetylglucosamine-6-phosphate deacetylase (AGDC), EC 3.5.1.25
   N-Acetyl-D-glucosamine 6-phosphate + H2O -> Acetate + D-Glucosamine 6-phosphate  (cytosol)

22. Adenosine hydrolase (ADNUC), EC 3.2.2.1, 3.2.2.7, 3.2.2.8
   Adenosine + H2O -> rib-D + Adenine  (cytosol)

23. Ribokinase (RBK), EC 2.7.1.15
   ATP C10H12N5O13P3 + rib-D -> ADP C10H12N5O10P2 + H+ + Alpha-D-Ribose 5-phosphate  (cytosol)

24. Phosphopentomutase (PPM), EC 5.4.2, 5.4.2.2, 5.4.2.7
   Alpha-D-Ribose 1-phosphate <-> Alpha-D-Ribose 5-phosphate  (cytosol)

25. Ribose 5-phosphate phosphatase (R5PP)
   H2O + Alpha-D-Ribose 5-phosphate -> rib-D + Phosphate  (cytosol)

26. Alcohol dehydrogenase (glycerol) (ALCD19), EC 1.1.1.21, 1.1.1.72
   D-Glyceraldehyde + H+ + Nicotinamide adenine dinucleotide - reduced <-> Nicotinamide adenine dinucleotide + Glycerol  (cytosol)

27. Glycerol kinase (GLYK), EC 2.7.1.30
   ATP C10H12N5O13P3 + Glycerol -> ADP C10H12N5O10P2 + H+ + Glycerol 3-phosphate  (cytosol)

28. Glycerol-3-phosphatase (G3PT), EC 3.1.3.2, 3.1.3.21
   Glycerol 3-phosphate + H2O -> Phosphate + Glycerol  (cytosol)

29. Aldehyde dehydrogenase (propanal, NADP) (ALDD3y)
   H2O + Nicotinamide adenine dinucleotide phosphate + Propanal -> 2 H+ + Nicotinamide adenine dinucleotide phosphate - reduced + Propionate (n-C3:0)  (cytosol)

30. Aldehyde dehydrogenase (butanal, NAD) (ALDD4)
   Butanal C4H8O + H2O + Nicotinamide adenine dinucleotide -> Butyrate (n-C4:0) + 2 H+ + Nicotinamide adenine dinucleotide - reduced  (cytosol)

31. Acetyl-CoA:butyrate-CoA transferase (BUTCT), EC 2.8.3.8
   Acetyl-CoA + Butyrate (n-C4:0) -> Acetate + Butanoyl-CoA  (cytosol)

32. Allose kinase (ALLK), EC 2.7.1.55
   all-D + ATP C10H12N5O13P3 -> ADP C10H12N5O10P2 + H+ + D-Allose 6-phosphate  (cytosol)

33. Allose 6-phosphate isomerase (ALLPI), EC 5.3.1.6
   D-Allose 6-phosphate <-> Allulose 6-phosphate  (cytosol)

34. Allantoate amidohydrolase (ALLTAMH), EC 3.5.3.9
   Allantoate + 2 H2O + 2 H+ -> (-)-Ureidoglycolate + CO2 + 2 Ammonium  (cytosol)

35. Ureidoglycolate dehydrogenase (URDGLYCD), EC 1.1.1.154, 1.1.1.350
   Nicotinamide adenine dinucleotide + (-)-Ureidoglycolate -> H+ + Oxalureate + Nicotinamide adenine dinucleotide - reduced  (cytosol)

36. Altronate hydrolase (ALTRH), EC 4.2.1.7
   D-Altronate -> 2-Dehydro-3-deoxy-D-gluconate + H2O  (cytosol)

37. 2-dehydro-3-deoxygluconokinase (DDGLK), EC 2.7.1.178, 2.7.1.45
   2-Dehydro-3-deoxy-D-gluconate + ATP C10H12N5O13P3 -> ADP C10H12N5O10P2 + 2-Dehydro-3-deoxy-D-gluconate 6-phosphate + H+  (cytosol)

38. N-acetyl-D-mannosamine kinase (AMANK), EC 2.7.1.60
   N-Acetyl-D-mannosamine + ATP C10H12N5O13P3 -> ADP C10H12N5O10P2 + H+ + N-Acetyl-D-mannosamine 6-phosphate  (cytosol)

39. L-arabinose isomerase (ARAI), EC 5.3.1.4, 5.3.1.5
   arab-L <-> rbl-L  (cytosol)

40. Cinnamate dioxygenase (CINNDO), EC 1.14.12.19
   Trans-Cinnamate + H+ + Nicotinamide adenine dinucleotide - reduced + O2 -> Nicotinamide adenine dinucleotide + Cis-3-(3-carboxyethenyl)-3,5-cyclohexadiene-1,2-diol  (cytosol)

41. Cytidine hydrolase (CYTDH), EC 3.2.2.3, 3.2.2.8
   Cytidine + H2O -> Cytosine + rib-D  (cytosol)

42. Dihydroxyacetone phosphotransferase (DHAPT), EC 2.7.1.121
   Dihydroxyacetone + Phosphoenolpyruvate -> Pyruvate + Dihydroxyacetone phosphate  (cytosol)

43. Rhamnulose-1-phosphate aldolase (RMPA), EC 4.1.2.19
   L-Rhamnulose 1-phosphate <-> lald-L + Dihydroxyacetone phosphate  (cytosol)

44. Tagatose-bisphosphate aldolase (TGBPA), EC 4.1.2.40
   tagdp-D <-> Glyceraldehyde 3-phosphate + Dihydroxyacetone phosphate  (cytosol)

45. Lactaldehyde dehydrogenase (LCADi), EC 1.2.1.22
   H2O + lald-L + Nicotinamide adenine dinucleotide -> 2 H+ + lac-L + Nicotinamide adenine dinucleotide - reduced  (cytosol)

46. Lacaldehyde reductase (S-propane-1,2-diol forming) (LCARS), EC 1.1.1.77
   H+ + lald-L + Nicotinamide adenine dinucleotide - reduced <-> (S)-Propane-1,2-diol + Nicotinamide adenine dinucleotide  (cytosol)

47. 2,5-diketo-D-gluconate reductase (DKGLCNR1)
   2,5-diketo-D-gluconate + H+ + Nicotinamide adenine dinucleotide phosphate - reduced -> Nicotinamide adenine dinucleotide phosphate + 2-Dehydro-L-gulonate  (cytosol)

48. 2-dehydro-L-gulonate reductase (NADH) (2DGULRx)
   2-Dehydro-L-gulonate + H+ + Nicotinamide adenine dinucleotide - reduced -> idon-L + Nicotinamide adenine dinucleotide  (cytosol)

49. 2-dehydro-L-gulonate reductase (NADPH) (2DGULRy)
   2-Dehydro-L-gulonate + H+ + Nicotinamide adenine dinucleotide phosphate - reduced -> Nicotinamide adenine dinucleotide phosphate + idon-L  (cytosol)

50. 2,5-diketo-D-gluconate reductase (NADH) (DKGLCNR2x)
   2,5-diketo-D-gluconate + H+ + Nicotinamide adenine dinucleotide - reduced -> 5-Dehydro-D-gluconate + Nicotinamide adenine dinucleotide  (cytosol)

51. L-indonate 5-dehydrogenase (NADP) (IDOND2), EC 1.1.1.264
   5-Dehydro-D-gluconate + H+ + Nicotinamide adenine dinucleotide phosphate - reduced -> Nicotinamide adenine dinucleotide phosphate + idon-L  (cytosol)

52. 2,5-diketo-D-gluconate reductase (NADPH) (DKGLCNR2y), EC 1.1.1, 1.1.1.215
   2,5-diketo-D-gluconate + H+ + Nicotinamide adenine dinucleotide phosphate - reduced -> 5-Dehydro-D-gluconate + Nicotinamide adenine dinucleotide phosphate  (cytosol)

53. 2,3 dioxo-L-gulonate reductase (DOGULNR), EC 1.1.1.130
   2,3-Dioxo-L-gulonate + H+ + Nicotinamide adenine dinucleotide - reduced -> 3-Dehydro-L-gulonate + Nicotinamide adenine dinucleotide  (cytosol)

54. 3-keto-L-gulonate kinase (3KGK), EC 2.7.1.53
   3-Dehydro-L-gulonate + ATP C10H12N5O13P3 -> ADP C10H12N5O10P2 + H+ + 3-keto-L-gulonate-6-phosphate  (cytosol)

55. 3-keto-L-gulonate 6-phosphate decarboxylase (KG6PDC), EC 4.1.1.85
   3-keto-L-gulonate-6-phosphate + H+ -> CO2 + xu5p-L  (cytosol)

56. L-xylulose 5-phosphate 3-epimerase (X5PL3E), EC 5.-.-.-, 5.1.3.22
   xu5p-L -> ru5p-L  (cytosol)

57. L-ribulose-phosphate 4-epimerase (RBP4E), EC 5.1.3.4
   ru5p-L <-> xu5p-D  (cytosol)

58. L-fucose isomerase (FCI), EC 5.3.1.3
   fuc-L <-> fcl-L  (cytosol)

59. L-fuculokinase (FCLK), EC 2.7.1.51
   ATP C10H12N5O13P3 + fcl-L -> ADP C10H12N5O10P2 + H+ + L-Fuculose 1-phosphate  (cytosol)

60. Beta-fructofuranosidase (FFSD), EC 3.2.1.26
   H2O + Sucrose 6-phosphate -> D-Glucose 6-phosphate + D-Fructose  (cytosol)

61. Fructoselysine phosphate deglycase (FRULYSDG)
   Fructoselysine Phosphate + H2O <-> D-Glucose 6-phosphate + lys-L  (cytosol)

62. Alpha,alpha-trehalose-phosphate synthase (UDP-forming) (TRE6PS), EC 2.4.1.15
   D-Glucose 6-phosphate + UDPglucose -> Alpha,alpha'-Trehalose 6-phosphate + H+ + UDP C9H11N2O12P2  (cytosol)

63. Trehalose-6-phosphate hydrolase (TRE6PH), EC 3.2.1.122, 3.2.1.93
   H2O + Alpha,alpha'-Trehalose 6-phosphate -> D-Glucose 6-phosphate + glc-D  (cytosol)

64. Fructose-1-phosphate kinase (FRUK), EC 2.7.1.56
   ATP C10H12N5O13P3 + D-Fructose 1-phosphate -> ADP C10H12N5O10P2 + H+ + D-Fructose 1,6-bisphosphate  (cytosol)

65. Fructoselysine Kinase (FRULYSK)
   ATP C10H12N5O13P3 + Fructoselysine -> ADP C10H12N5O10P2 + H+ + Fructoselysine Phosphate  (cytosol)

66. Galactarate dehydratase (GALCTD), EC 4.2.1.42
   galct-D -> H2O + 5-Dehydro-4-deoxy-D-glucarate  (cytosol)

67. L-galactonate oxidoreductase (GALCTLO), EC 1.1.1.
   galctn-L + Nicotinamide adenine dinucleotide -> H+ + D-Tagaturonate + Nicotinamide adenine dinucleotide - reduced  (cytosol)

68. Tagaturonate reductase (TAGURr), EC 1.1.1.58
   D-Altronate + Nicotinamide adenine dinucleotide <-> H+ + D-Tagaturonate + Nicotinamide adenine dinucleotide - reduced  (cytosol)

69. Galactonate dehydratase (GALCTND), EC 4.2.1.140, 4.2.1.6
   galctn-D -> 2-Dehydro-3-deoxy-D-galactonate + H2O  (cytosol)

70. 2-dehydro-3-deoxygalactonokinase (DDGALK), EC 2.7.1.178, 2.7.1.58
   2-Dehydro-3-deoxy-D-galactonate + ATP C10H12N5O13P3 -> ADP C10H12N5O10P2 + H+ + 2-Dehydro-3-deoxy-D-galactonate 6-phosphate  (cytosol)

71. A-galactosidase (melibiose) (GALS3), EC 3.2.1.22
   H2O + Melibiose C12H22O11 -> D-Galactose + glc-D  (cytosol)

72. Galactokinase (GALKr), EC 2.7.1.6
   ATP C10H12N5O13P3 + D-Galactose <-> ADP C10H12N5O10P2 + H+ + Alpha-D-Galactose 1-phosphate  (cytosol)

73. UDPglucose--hexose-1-phosphate uridylyltransferase (UGLT), EC 2.7.7.12
   Alpha-D-Galactose 1-phosphate + UDPglucose <-> D-Glucose 1-phosphate + UDPgalactose  (cytosol)

74. Maltodextrin phosphorylase (maltopentaose) (MLTP1), EC 2.4.1.1
   Maltopentaose + Phosphate <-> D-Glucose 1-phosphate + Maltotetraose  (cytosol)

75. Maltodextrin phosphorylase (maltohexaose) (MLTP2), EC 2.4.1.1
   Maltohexaose + Phosphate <-> D-Glucose 1-phosphate + Maltopentaose  (cytosol)

76. Maltodextrin phosphorylase (maltoheptaose) (MLTP3), EC 2.4.1.1
   Maltoheptaose + Phosphate <-> Maltohexaose + D-Glucose 1-phosphate  (cytosol)

77. Maltodextrin glucosidase (maltohexaose) (MLTG4), EC 3.2.1.20
   H2O + Maltohexaose -> glc-D + Maltopentaose  (cytosol)

78. Amylomaltase (maltopentaose) (AMALT3), EC 2.4.1.25
   Maltose C12H22O11 + Maltopentaose -> Maltohexaose + glc-D  (cytosol)

79. Amylomaltase (maltotetraose) (AMALT2), EC 2.4.1.25
   Maltose C12H22O11 + Maltotetraose -> glc-D + Maltopentaose  (cytosol)

80. Maltodextrin glucosidase (maltotetraose) (MLTG2)
   H2O + Maltotetraose -> Maltotriose C18H32O16 + glc-D  (cytosol)

81. Amylomaltase (maltotriose) (AMALT1), EC 2.4.1.25
   Maltose C12H22O11 + Maltotriose C18H32O16 -> Maltotetraose + glc-D  (cytosol)

82. Maltodextrin glucosidase (maltotriose) (MLTG1), EC 3.2.1.20
   H2O + Maltotriose C18H32O16 -> glc-D + Maltose C12H22O11  (cytosol)

83. UDPglucose 4-epimerase (UDPG4E), EC 5.1.3.2
   UDPglucose <-> UDPgalactose  (cytosol)

84. Gamma glutamyl putrescine oxidase (GGPTRCO)
   Gamma-glutamyl-putrescine + H2O + O2 -> Hydrogen peroxide + Ammonium + Gamma-glutamyl-gamma-butyraldehyde  (cytosol)

85. Gamma-glutamyl-gamma aminobutyric acid dehydrogenase (GGGABADr), EC 1.2.1.-
   Gamma-glutamyl-gamma-butyraldehyde + H2O + Nicotinamide adenine dinucleotide phosphate <-> 2 H+ + Nicotinamide adenine dinucleotide phosphate - reduced + Gamma-glutamyl-gamma aminobutyric acid  (cytosol)

86. Gamma-glutamyl-gamma-aminobutyric acid hydrolase (GGGABAH), EC 3.5.1.94
   Gamma-glutamyl-gamma aminobutyric acid + H2O -> glu-L + 4-Aminobutanoate  (cytosol)

87. Glucuronate isomerase (D-glucuronate) (GUI1), EC 5.3.1.12
   D-Glucuronate <-> D-Fructuronate  (cytosol)

88. Mannonate oxidoreductase (MANAO), EC 1.1.1.57
   D-Mannonate + Nicotinamide adenine dinucleotide <-> H+ + D-Fructuronate + Nicotinamide adenine dinucleotide - reduced  (cytosol)

89. 2-hydroxy-6-ketonona-2,4-dienedioic acid hydrolase (HKNDDH), EC 3.7.1.14
   H2O + 2-Hydroxy-6-oxonona-2,4-diene-1,9-dioate -> Succinate + H+ + 2-Oxopent-4-enoate  (cytosol)

90. Hydroxypyruvate isomerase (HPYRI), EC 5.3.1.22
   Hydroxypyruvate <-> 2-Hydroxy-3-oxopropanoate  (cytosol)

91. Tartronate semialdehyde reductase (TRSARr), EC 1.1.1, 1.1.1.60
   2-Hydroxy-3-oxopropanoate + H+ + Nicotinamide adenine dinucleotide - reduced <-> Nicotinamide adenine dinucleotide + (R)-Glycerate  (cytosol)

92. Acetyl-CoA:hexanoate-CoA transferase (HXCT), EC 2.8.3.8
   Acetyl-CoA + Hexanoate (n-C6:0) -> Acetate + Hexanoyl-CoA (n-C6:0CoA)  (cytosol)

93. B-galactosidase (LACZ), EC 3.2.1.108, 3.2.1.23
   H2O + Lactose C12H22O11 -> D-Galactose + glc-D  (cytosol)

94. Lyxose isomerase (LYXI), EC 5.3.1.-
   lyx-L -> xylu-L  (cytosol)

95. L-xylulokinase (XYLK2), EC 2.7.1.53
   ATP C10H12N5O13P3 + xylu-L -> ADP C10H12N5O10P2 + H+ + xu5p-L  (cytosol)

96. Mannitol-1-phosphate 5-dehydrogenase (M1PD), EC 1.1.1.17
   D-Mannitol 1-phosphate + Nicotinamide adenine dinucleotide <-> H+ + D-Fructose 6-phosphate + Nicotinamide adenine dinucleotide - reduced  (cytosol)

97. D-fructose 6-phosphate phosphatase (F6PP)
   D-Fructose 6-phosphate + H2O -> Phosphate + D-Fructose  (cytosol)

98. Mannose-6-phosphate isomerase (MAN6PI), EC 5.3.1.8
   D-Mannose 6-phosphate <-> D-Fructose 6-phosphate  (cytosol)

99. Sorbitol-6-phosphate dehydrogenase (SBTPD), EC 1.1.1.140
   Nicotinamide adenine dinucleotide + D-Sorbitol 6-phosphate <-> H+ + D-Fructose 6-phosphate + Nicotinamide adenine dinucleotide - reduced  (cytosol)

100. 2-O-alpha-mannosyl-6-phosphate-D-glycerate hydrolase (MANPGH), EC 3.2.1.170
   H2O + 2(alpha-D-Mannosyl-6-phosphate)-D-glycerate -> D-Mannose 6-phosphate + (R)-Glycerate  (cytosol)

101. Mannose 6-phosphate phosphatase (MN6PP)
   H2O + D-Mannose 6-phosphate -> Phosphate + D-Mannose  (cytosol)

102. Hexokinase (D-mannose:ATP) (HEX4), EC 2.7.1.1, 2.7.1.7
   ATP C10H12N5O13P3 + D-Mannose -> ADP C10H12N5O10P2 + H+ + D-Mannose 6-phosphate  (cytosol)

103. Phosphomannomutase (PMANM), EC 5.4.2.8
   D-Mannose 1-phosphate <-> D-Mannose 6-phosphate  (cytosol)

104. Maltodextrin glucosidase (maltoheptaose) (MLTG5), EC 3.2.1.20
   H2O + Maltoheptaose -> Maltohexaose + glc-D  (cytosol)

105. 2-Oxobutanoate formate lyase (OBTFL), EC 2.3.1, 2.3.1.54
   2-Oxobutanoate + Coenzyme A -> Propanoyl-CoA + Formate  (cytosol)

106. Phenylacetate-CoA ligase (PACCOAL), EC 6.2.1.30
   ATP C10H12N5O13P3 + Coenzyme A + Phenylacetic acid -> Diphosphate + AMP C10H12N5O7P + Phenylacetyl-CoA  (cytosol)

107. Phosphofructokinase (PFK_2), EC 2.7.1.11, 2.7.1.144, 2.7.1.56
   ATP C10H12N5O13P3 + tag6p-D -> tagdp-D + ADP C10H12N5O10P2 + H+  (cytosol)

108. Phosphoglycolate phosphatase (PGLYCP), EC 3.1.3.18
   2-Phosphoglycolate + H2O -> Phosphate + Glycolate C2H3O3  (cytosol)

109. Glycolate oxidase (GLYCTO4)
   2-Demethylmenaquinone 8 + Glycolate C2H3O3 -> 2-Demethylmenaquinol 8 + Glyoxylate  (cytosol)

110. Phytase (periplasm) (PHYTSpp)
   6 H2O + Myo-Inositol hexakisphosphate -> 6 Phosphate + Myo-Inositol  (periplasm)

111. Phosphopentomutase 2 (deoxyribose) (PPM2), EC 5.4.2.7
   2-Deoxy-D-ribose 1-phosphate <-> 2-Deoxy-D-ribose 5-phosphate  (cytosol)

112. Deoxyribose-phosphate aldolase (DRPA), EC 4.1.2.4
   2-Deoxy-D-ribose 5-phosphate -> Acetaldehyde + Glyceraldehyde 3-phosphate  (cytosol)

113. Phenylpropanoate Dioxygenase (PPPNDO), EC 1.14.12.19
   H+ + Nicotinamide adenine dinucleotide - reduced + O2 + Phenylpropanoate -> Cis-3-(3-carboxyethyl)-3,5-cyclohexadiene-1,2-diol + Nicotinamide adenine dinucleotide  (cytosol)

114. 2,3-dihydroxyphenylpropionate dehydrogenase (DHPPD), EC 1.3.1.87
   Cis-3-(3-carboxyethyl)-3,5-cyclohexadiene-1,2-diol + Nicotinamide adenine dinucleotide -> H+ + 3-(2,3-Dihydroxyphenyl)propanoate + Nicotinamide adenine dinucleotide - reduced  (cytosol)

115. Ribose 1-phosphokinase (R1PK)
   ATP C10H12N5O13P3 + Alpha-D-Ribose 1-phosphate -> ADP C10H12N5O10P2 + H+ + D-Ribose 1,5-bisphosphate  (cytosol)

116. Ribose-1,5-bisphosphokinase (R15BPK), EC 2.7.4.23
   ATP C10H12N5O13P3 + D-Ribose 1,5-bisphosphate -> ADP C10H12N5O10P2 + 5-Phospho-alpha-D-ribose 1-diphosphate  (cytosol)

117. Ribose 5-phosphate phosphatase (R5PPpp)
   H2O + Alpha-D-Ribose 5-phosphate -> Phosphate + rib-D  (periplasm)

118. L-rhamnose isomerase (RMI), EC 5.3.1.14
   L-Rhamnose <-> L-Rhamnulose  (cytosol)

119. Taurine dioxygenase (TAUDO), EC 1.14.11.17
   2-Oxoglutarate + O2 + Taurine C2H7NO3S -> Sulfite + CO2 + Succinate + H+ + Aminoacetaldehyde  (cytosol)

120. UDP-N-acetyl-D-glucosamine pyrophosphohydrolase (periplasm) (UACGAMPpp), EC 3.6.1.45
   H2O + UDP-N-acetyl-D-glucosamine -> UMP C9H11N2O9P + N-Acetyl-D-glucosamine 1-phosphate + 2 H+  (periplasm)

121. N-acetyl-D-glucosamine 1-phosphatase (periplasm) (ACGAM1PPpp), EC 3.1.3.10
   N-Acetyl-D-glucosamine 1-phosphate + H2O -> Phosphate + N-Acetyl-D-glucosamine  (periplasm)

122. UDPgalactose pyrophosphohydrolase (UDPGALPpp), EC 3.6.1.45
   H2O + UDPgalactose -> UMP C9H11N2O9P + Alpha-D-Galactose 1-phosphate + 2 H+  (periplasm)

123. D-galactose 1-phosphatase (GAL1PPpp), EC 3.1.3.94
   Alpha-D-Galactose 1-phosphate + H2O -> Phosphate + D-Galactose  (periplasm)

124. UDPglucose pyrophosphohydrolase (UDPGPpp), EC 3.6.1.45, 3.6.1.8, 3.6.1.9
   H2O + UDPglucose -> UMP C9H11N2O9P + D-Glucose 1-phosphate + 2 H+  (periplasm)

125. UDP-D-glucuronate pyrophosphohydrolase (periplasm) (UGLCURPpp)
   H2O + UDP-D-glucuronate -> UMP C9H11N2O9P + D-Glucuronate 1-phosphate + 2 H+  (periplasm)

126. Glucuronate 1-phosphate phosphatase (periplasm) (GUR1PPpp)
   D-Glucuronate 1-phosphate + H2O -> D-Glucuronate + Phosphate  (periplasm)

127. Uridine hydrolase (URIH), EC 3.2.2.3
   H2O + Uridine -> rib-D + Uracil  (cytosol)

128. Xylose isomerase (XYLI1), EC 5.3.1.5
   xyl-D <-> xylu-D  (cytosol)

129. Xylulokinase (XYLK), EC 2.7.1.17
   ATP C10H12N5O13P3 + xylu-D -> ADP C10H12N5O10P2 + H+ + xu5p-D  (cytosol)